Cardiolipin Biosynthesis CL(i-13:0/17:0/19:0/19:0) (SMP0224881)

Organism: Homo sapiens
Category: Metabolite Pathway / Metabolic

Description
Cardiolipin (CL) is an important component of the inner mitochondrial membrane where it constitutes about 20% of the total lipid composition. It is essential for the optimal function of numerous enzymes that are involved in mitochondrial energy metabolism (Wikipedia). Cardiolipin biosynthesis occurs mainly in the mitochondria, but there also exists an alternative synthesis route for CDP-diacylglycerol that takes place in the endoplasmic reticulum. This second route may supplement this pathway. All membrane-localized enzymes are coloured dark green in the image. First, dihydroxyacetone phosphate (or glycerone phosphate) from glycolysis is used by the cytosolic enzyme glycerol-3-phosphate dehydrogenase [NAD(+)] to synthesize sn-glycerol 3-phosphate. Second, the mitochondrial outer membrane enzyme glycerol-3-phosphate acyltransferase esterifies an acyl-group to the sn-1 position of sn-glycerol 3-phosphate to form 1-acyl-sn-glycerol 3-phosphate (lysophosphatidic acid or LPA). Third, the enzyme 1-acyl-sn-glycerol-3-phosphate acyltransferase converts LPA into phosphatidic acid (PA or 1,2-diacyl-sn-glycerol 3-phosphate) by esterifying an acyl-group to the sn-2 position of the glycerol backbone. PA is then transferred to the inner mitochondrial membrane to continue cardiolipin synthesis. Fourth, magnesium-dependent phosphatidate cytidylyltransferase catalyzes the conversion of PA into CDP-diacylglycerol. Fifth, CDP-diacylglycerol--glycerol-3-phosphate 3-phosphatidyltransferase synthesizes phosphatidylglycerophosphate (PGP). Sixth, phosphatidylglycerophosphatase and protein-tyrosine phosphatase dephosphorylates PGP to form phosphatidylglycerol (PG). Last, cardiolipin synthase catalyzes the synthesis of cardiolipin by transferring a phosphatidyl group from a second CDP-diacylglycerol to PG. It requires a divalent metal cation cofactor.

Proteins
Glycerol-3-phosphate dehydrogenase [NAD(+)], cytoplasmic (GPD1, P21695); 1-Acyl-sn-glycerol-3-phosphate acyltransferase epsilon (AGPAT5, Q9NUQ2); Phosphatidate cytidylyltransferase 2 (CDS2, O95674); CDP-diacylglycerol--glycerol-3-phosphate 3-phosphatidyltransferase, mitochondrial (PGS1, Q32NB8); Phosphatidylglycerophosphatase and protein-tyrosine phosphatase 1 (PTPMT1, Q8WUK0); Cardiolipin synthase (CRLS1, Q9UJA2); Glycerol-3-phosphate acyltransferase

Genes in the diagram
GPAM

Metabolites
CDP-DG(19:0/19:0); Coenzyme A; Cytidine monophosphate; Cytidine triphosphate; Dihydroxyacetone phosphate; Glycerol 3-phosphate; Heptadecanoyl-CoA; Hydrogen Ion; Isotridecanoyl-CoA; LysoPA(i-13:0/0:0); NAD; NADH; PG(16:0/16:0); Phosphate; Pyrophosphate; Water

Reactions among these elements
1. Dihydroxyacetone phosphate + NADH => Glycerol 3-phosphate + NAD; catalyst: Glycerol-3-phosphate dehydrogenase [NAD(+)], cytoplasmic (GPD1)
2. Isotridecanoyl-CoA + Glycerol 3-phosphate => Coenzyme A + LysoPA(i-13:0/0:0); catalyst: Glycerol-3-phosphate acyltransferase (GPAM)

References
PMID 16678169, PMID 21173190, PMID 22409430, PMID 18238778, PMID 16460752, PMID 24549054, PMID 7772607, PMID 14702039, PMID 17974005